beta-Alanine metabolism - Burkholderia cenocepacia J2315
KEGG pathway bcj00410
Organism: Burkholderia cenocepacia J2315 (Prokaryotes > Bacteria > Betaproteobacteria > Burkholderia)
Genes are placed on KEGG's reference pathway by orthology. The organism may not use every step.
Class: Metabolism > Metabolism of other amino acids

Pyrimidine degradation, uracil => beta-alanine, thymine => 3-aminoisobutanoate (module M00046, complete in this genome)
Step 1: Uracil <=> 5,6-Dihydrouracil. 5,6-Dihydrouracil + NAD+ <=> Uracil + NADH + H+ (R00977, EC 1.3.1.1). Catalysed by dihydropyrimidine dehydrogenase (NAD+) subunit PreT: BCAS0734; dihydropyrimidine dehydrogenase (NAD+) subunit PreA: BCAS0733.
Step 2: 5,6-Dihydrouracil <=> 3-Ureidopropionate. 5,6-Dihydrouracil + H2O <=> 3-Ureidopropionate (R02269, EC 3.5.2.2). Catalysed by dihydropyrimidinase: dhT (BCAS0731).
Step 3: 3-Ureidopropionate <=> beta-Alanine. 3-Ureidopropionate + H2O <=> beta-Alanine + CO2 + Ammonia (R00905, EC 3.5.1.6). Catalysed by beta-ureidopropionase / N-carbamoyl-L-amino-acid hydrolase: BCAL1224, BCAM0361, BCAM1221, BCAS0145, BCAS0735.
Step 4: New starting compound: Thymine => (R)-5,6-Dihydrothymine. (R)-5,6-Dihydrothymine + NAD+ <=> Thymine + NADH + H+ (R11026, EC 1.3.1.1). Catalysed by dihydropyrimidine dehydrogenase (NAD+) subunit PreT: BCAS0734; dihydropyrimidine dehydrogenase (NAD+) subunit PreA: BCAS0733.
Step 5: (R)-5,6-Dihydrothymine => (R)-3-Ureidoisobutyrate. (R)-5,6-Dihydrothymine + H2O <=> (R)-3-Ureidoisobutyrate (R03055, EC 3.5.2.2). Catalysed by dihydropyrimidinase: dhT.
Step 6: (R)-3-Ureidoisobutyrate => (R)-3-Amino-2-methylpropanoate. (R)-3-Ureidoisobutyrate + H2O <=> (R)-3-Amino-2-methylpropanoate + CO2 + Ammonia (R04666, EC 3.5.1.6). Catalysed by beta-ureidopropionase / N-carbamoyl-L-amino-acid hydrolase: BCAL1224, BCAM0361, BCAM1221, BCAS0145, BCAS0735.

Further reactions
  Propenoyl-CoA <=> 3-Hydroxypropionyl-CoA. 3-Hydroxypropionyl-CoA <=> Propenoyl-CoA + H2O (R03045, EC 4.2.1.17). Catalysed by enoyl-CoA hydratase: paaF (BCAL0409).
  3-Oxopropanoate => Acetyl-CoA. 3-Oxopropanoate + CoA + NAD+ <=> Acetyl-CoA + CO2 + NADH + H+ (R00705, EC 1.2.1.18, 1.2.1.27). Catalysed by malonate-semialdehyde dehydrogenase (acetylating) / methylmalonate-semialdehyde dehydrogenase: msdA (BCAL1439), BCAM1151, BCAM1442, mmsA (BCAM2194).
  3-Oxopropanoate => Acetyl-CoA. 3-Oxopropanoate + CoA + NADP+ <=> Acetyl-CoA + CO2 + NADPH + H+ (R00706, EC 1.2.1.18). Catalysed by malonate-semialdehyde dehydrogenase (acetylating) / methylmalonate-semialdehyde dehydrogenase: msdA, BCAM1151, BCAM1442, mmsA.
  3-Oxopropanoate <=> beta-Alanine. L-Alanine + 3-Oxopropanoate <=> Pyruvate + beta-Alanine (R00907, EC 2.6.1.18). Catalysed by beta-alanine--pyruvate transaminase: BCAM1441.
  beta-Alanine <=> 3-Oxopropanoate. beta-Alanine + 2-Oxoglutarate <=> 3-Oxopropanoate + L-Glutamate (R00908, EC 2.6.1.19). Catalysed by 4-aminobutyrate aminotransferase: BCAM2561.
  beta-Alanine => Pantothenate. ATP + (R)-Pantoate + beta-Alanine <=> AMP + Diphosphate + Pantothenate (R02473, EC 6.3.2.1). Catalysed by pantoate--beta-alanine ligase: panC (BCAL2651).
  L-Aspartate => beta-Alanine. L-Aspartate <=> beta-Alanine + CO2 (R00489, EC 4.1.1.11). Catalysed by aspartate 1-decarboxylase: panD (BCAL2652).
  3-Aminopropanal => beta-Alanine. 3-Aminopropanal + NAD+ + H2O <=> beta-Alanine + NADH + H+ (R00904, EC 1.2.1.3). Catalysed by aldehyde dehydrogenase (NAD+): BCAL1831, BCAL2623, BCAS0138, BCAS0277, BCAS0396.
  4-Aminobutyraldehyde => 4-Aminobutanoate. 4-Aminobutyraldehyde + NAD+ + H2O <=> 4-Aminobutanoate + NADH + H+ (R02549, EC 1.2.1.3). Catalysed by aldehyde dehydrogenase (NAD+): BCAL1831, BCAL2623, BCAS0138, BCAS0277, BCAS0396.

Compounds on the reference map, across all species
Acetyl-CoA; L-Aspartate; Malonyl-CoA; beta-Alanine; Propanoyl-CoA; Uracil; L-Histidine; 3-Oxopropanoate; Spermidine; 4-Aminobutanoate; Malonate; Carnosine; 5,6-Dihydrouracil; 4-Aminobutyraldehyde; Spermine; Propynoate; Pantothenate; Propenoyl-CoA; 1,3-Diaminopropane; 3-Hydroxypropanoate; N-Acetyl-beta-alanine; beta-Alanyl-N(pi)-methyl-L-histidine; beta-Alanyl-CoA; 3-Ureidopropionate; D-4'-Phosphopantothenate; Quinolinate; beta-Alanyl-L-arginine; beta-Alanyl-L-lysine; 3-Aminopropanal; 3-Hydroxypropionyl-CoA; beta-Nitropropanoate; 3-Aminopropiononitrile

Modules complete in this genome
  Pyrimidine degradation, uracil => beta-alanine, thymine => 3-aminoisobutanoate (M00046)

Related pathways
  Fatty acid biosynthesis; Pyrimidine metabolism; Alanine, aspartate and glutamate metabolism; Arginine and proline metabolism; Cyanoamino acid metabolism; Propanoate metabolism; Pantothenate and CoA biosynthesis
